Cell wall biosynthesis in Streptococcus parasanguinis ATCC 903
Subsystem of AGORA2 Streptococcus parasanguinis ATCC 903, a genome-scale metabolic model of Streptococcus parasanguinis ATCC 903, version 2.01. It holds 59 reactions and 25 genes.

reaction | equation | compartment | EC | gene rule | PMID
R07384 | CMP + 2 H+ + Plasmenylethanolamine <=> 1-Alkenyl-2-acylglycerol + CDP-ethanolamine(1-) | cytosol | - | g.3590.peg.235 | -
CDP-glycerol polyglycerophosphate glycerophosphotransferase | N-Acetyl-beta-D-mannosaminyl-1,4-N-acetyl-D- glucosaminyldiphosphoundecaprenol + 45 CDPglycerol <=> 45 CMP + 45 H+ + Prenol-45n teichoic acid | cytosol | - | - | -
D-alanine-polyphosphoribitol ligase | 45 D-alanine + 45 ATP + Prenol-45n teichoic acid => 45 AMP + 45 H2O + 45 Diphosphate + Prenol-45n teichoic acid-alanine substituted | cytosol | - | g.3590.peg.110 and g.3590.peg.497 and g.3590.peg.309 and g.3590.peg.60 | -
Teichoic acid D-alanine substituted export | Peptidoglycan polymer (n-1 subunits) + Prenol-45n teichoic acid-alanine substituted <=> glycerol teichoic acid (n=45), linked, D-ala substituted + Undecaprenyl phosphate | cytosol | - | - | -
UDP-N-acetylglucosamine:undecaprenylphosphate N-acetylglucosamine -1-phosphate transferase | UDP-N-acetyl-alpha-D-glucosamine(2-) + Undecaprenyl phosphate => UMP + Undecaprenyl diphospho N-acetyl-glucosamine | cytosol | 2.7.8.33 | g.3590.peg.603 | -
Minor teichoic acid synthesis (n=30) | H2O + 30 UDP-N-acetyl-D-galactosamine(2-) + 30 UDPglucose <=> minor teichoic acid (acetylgalactosamine glucose phosphate, n=30) + 30 UDP + 30 UMP | cytosol | - | - | -
phospho-N-acetylmuramoyl-pentapeptide-transferase (gamma-glutamate) | UDP-N-acetylmuramoyl-L-alanyl-gamma-D-glutamyl-L-lysyl-D-alanyl-D-alanine + Undecaprenyl phosphate => Undecaprenyl-diphospho-N-acetylmuramoyl-L-alanyl-gamma-D-glutamyl-L-lysyl-D-alanyl-D-alanine + UMP | cytosol | 2.7.8.13 | g.3590.peg.235 | -
UDP-N-acetylglucosamine-N-acetylmuramyl-(pentapeptide)pyrophosphoryl-undecaprenol N-acetylglucosamine transferase | Undecaprenyl-diphospho-N-acetylmuramoyl-L-alanyl-gamma-D-glutamyl-L-lysyl-D-alanyl-D-alanine + UDP-N-acetyl-alpha-D-glucosamine(2-) => H+ + Undecaprenyl-diphospho-N-acetylmuramoyl-(N-acetylglucosamine)-L-alanyl-gamma-D-glutamyl-L-lysyl-D-alanyl-D-alanine + UDP | cytosol | 2.4.1.227 | g.3590.peg.1358 | -
glutamine synthetase (uaaGgla) | ATP + Ammonium + Undecaprenyl-diphospho-N-acetylmuramoyl-(N-acetylglucosamine)-L-alanyl-gamma-D-glutamyl-L-lysyl-D-alanyl-D-alanine => ADP + H+ + phosphate + Undecaprenyl-diphospho-N-acetylmuramoyl-(N-acetylglucosamine)-L-alanyl-D-isoglutaminyl-L-lysyl-D-alanyl-D-alanine | cytosol | 6.3.1.2 | g.3590.peg.606 | -
phospho-N-acetylmuramoyl-pentapeptide-transferase (meso-2,6-diaminopimelate) | Undecaprenyl phosphate + UDP-N-acetylmuramoyl-L-alanyl-D-glutamyl-meso-2,6-diaminopimeloyl-D-alanyl-D-alanine => Undecaprenyl-diphospho-N-acetylmuramoyl-L-alanyl-D-glutamyl-meso-2,6-diaminopimeloyl-D-alanyl-D-alanine + UMP | cytosol | 2.7.8.13 | g.3590.peg.235 | -
UDP-N-acetylglucosamine-N-acetylmuramyl-(pentapeptide)pyrophosphoryl-undecaprenol N-acetylglucosamine transferase | UDP-N-acetyl-alpha-D-glucosamine(2-) + Undecaprenyl-diphospho-N-acetylmuramoyl-L-alanyl-D-glutamyl-meso-2,6-diaminopimeloyl-D-alanyl-D-alanine => H+ + Undecaprenyl-diphospho-N-acetylmuramoyl-(N-acetylglucosamine)-L-ala-D-glu-meso-2,6-diaminopimeloyl-D-ala-D-ala + UDP | cytosol | 2.4.1.227 | g.3590.peg.1358 | -
glutamine synthetase (uaagmda) | ATP + Ammonium + Undecaprenyl-diphospho-N-acetylmuramoyl-(N-acetylglucosamine)-L-ala-D-glu-meso-2,6-diaminopimeloyl-D-ala-D-ala => ADP + H+ + phosphate + Undecaprenyl-diphospho-N-acetylmuramoyl-(N-acetylglucosamine)-L-alanyl-D-glutaminyl-meso-2,6-diaminopimeloyl-D-alanyl-D-alanine | cytosol | 6.3.1.2 | g.3590.peg.606 | -
Peptidoglycan subunit synthesis | Peptidoglycan polymer (n-1 subunits) + H+ + Undecaprenyl-diphospho-N-acetylmuramoyl-(N-acetylglucosamine)-L-ala-D-glu-meso-2,6-diaminopimeloyl-D-ala-D-ala => Peptidoglycan polymer (n subunits) + CO2 + Undecaprenyl diphosphate | cytosol | - | g.3590.peg.773 or g.3590.peg.434 or g.3590.peg.67 | -
undecaprenyl-diphosphatase | H2O + Undecaprenyl diphosphate => H+ + phosphate + Undecaprenyl phosphate | cytosol | 3.6.1.27 | g.3590.peg.839 | -
Teichoic acid glucose substituted export | Peptidoglycan polymer (n-1 subunits) + Prenol-45n teichoic acid-glucose substituted <=> glycerol teichoic acid (n=45), linked, glucose substituted + Undecaprenyl phosphate | cytosol | - | - | -
Teichoic acid unsubstituted export | Peptidoglycan polymer (n-1 subunits) + Prenol-45n teichoic acid <=> glycerol teichoic acid (n=45), linked, unsubstituted + Undecaprenyl phosphate | cytosol | - | - | -
Polyglycerol-phosphate alpha-glucosyltransferase | Prenol-45n teichoic acid + 45 UDPglucose <=> 45 H+ + Prenol-45n teichoic acid-glucose substituted + 45 UDP | cytosol | - | - | -
Ethanolamine ammonia-lyase | Ethanolamine => Acetaldehyde + Ammonium | cytosol | 4.3.1.7 | g.3590.peg.1838 or g.3590.peg.1247 or g.3590.peg.161 | -
glucosamine-1-phosphate N-acetyltransferase | Acetyl-CoA + D-Glucosamine 1-phosphate => N-Acetyl-D-glucosamine 1-phosphate + CoA + H+ | cytosol | 2.3.1.157 | 888048.3.1959_5_4.peg | -
glutamine synthetase (uaaAgld) | ATP + Ammonium + Undecaprenyl-diphospho-N-acetylmuramoyl-(N-acetylglucosamine)-L-alanyl-D-glutamyl-L-lysyl-D-alanyl-D-alanine => ADP + H+ + phosphate + Undecaprenyl-diphospho-N-acetylmuramoyl-(N-acetylglucosamine)-L-alanyl-D-glutaminyl-L-lysyl-D-alanyl-D-alanine | cytosol | 6.3.1.2 | g.3590.peg.606 | -
Hexadecanoyl(palmitoyl)-glycerol-3-phosphate O-acyltransferase | Glycerol 3-phosphate + fa6coa,Iso-C16:0 CoA Isohexadecanoyl-CoA <=> 1-hexadecanoyl-sn-glycerol 3-phosphate + CoA | cytosol | - | g.3590.peg.1383 and g.3590.peg.492 | -
isoheptadecanoyl-UDP-glucosyltransferase (monoglucosyl) | 1,2-Diisoheptadecanoyl-sn-glycerol + UDPglucose <=> H+ + Monoglucosyl-1,2 diisoheptadecanoylglycerol + UDP | cytosol | - | - | -
isoheptadecanoyl-UDP-glucosyltransferase (diglucosyl) | Monoglucosyl-1,2 diisoheptadecanoylglycerol + UDPglucose <=> Diglucosyl-1,2 diisoheptadecanoylglycerol + H+ + UDP | cytosol | - | - | -
isoheptadecanoyl-lipoteichoic acid synthesis (n=24), linked, unsubstituted | 24 CDPglycerol + Diglucosyl-1,2 diisoheptadecanoylglycerol <=> 24 CMP + 24 H+ + Isoheptadecanoyllipoteichoic acid (n=24), linked, unsubstituted | cytosol | 2.7.8.12 | - | -
Isoheptadecanoyl-lipoteichoic acid synthesis n=24 linked glucose substituted | Isoheptadecanoyllipoteichoic acid (n=24), linked, unsubstituted + 24 UDPglucose <=> 24 H+ + Isoheptadecanoyllipoteichoic acid (n=24), linked, glucose substituted + 24 UDP | cytosol | - | - | -
Isoheptadecanoyl-lipoteichoic acid synthesis n=24 unlinked D-alanine substituted | 24 D-alanine + 24 ATP + Isoheptadecanoyllipoteichoic acid (n=24), linked, unsubstituted => 24 AMP + 24 H2O + Isoheptadecanoyllipoteichoic acid (n=24), linked, D-alanine substituted + 24 Diphosphate | cytosol | - | g.3590.peg.110 | -
isoheptadecanoyl-lipoteichoic acid synthesis (n=24), linked, N-acetylglucosamine substituted | Isoheptadecanoyllipoteichoic acid (n=24), linked, unsubstituted + 24 UDP-N-acetyl-alpha-D-glucosamine(2-) <=> 24 H+ + Isoheptadecanoyllipoteichoic acid (n=24), linked, N-acetyl-D-glucosamine + 24 UDP | cytosol | 2.7.8.- | g.3590.peg.603 | -
phosphoglucosamine mutase | D-Glucosamine 1-phosphate <=> D-Glucosamine 6-phosphate | cytosol | 5.4.2.10 | 888048.3.77_3.peg | -
Stearoyl-glycerol-3-phosphate O-acyltransferase | Glycerol 3-phosphate + Stearoyl-CoA (n-C18:0CoA) => 1-octadecanoyl-sn-glycerol 3-phosphate + CoA | cytosol | - | g.3590.peg.492 and g.3590.peg.1383 | -
Stearoyl-UDP-glucosyltransferase monoglucosyl | 1,2-Diacyl-sn-glycerol (dioctadecanoyl, n-C18:0) + UDPglucose => H+ + Monoglucosyl-1,2 distearoylglycerol + UDP | cytosol | - | - | -
Stearoyl-UDP-glucosyltransferase diglucosyl | Monoglucosyl-1,2 distearoylglycerol + UDPglucose => Diglucosyl-1,2 distearoylglycerol + H+ + UDP | cytosol | - | - | -
stearoyl-lipoteichoic acid synthesis (n=24), linked, unsubstituted | 24 CDPglycerol + Diglucosyl-1,2 distearoylglycerol <=> 24 CMP + 24 H+ + Stearoyllipoteichoic acid (n=24), linked, unsubstituted | cytosol | 2.7.8.12 | - | -
Stearoyl-lipoteichoic acsd synthesis n=24 linked glucose substituted | Stearoyllipoteichoic acid (n=24), linked, unsubstituted + 24 UDPglucose <=> 24 H+ + Stearoyllipoteichoic acid (n=24), linked, glucose substituted + 24 UDP | cytosol | - | - | -
Stearoyl-lipoteichoic acid synthesis n=24 unlinked D-alanine substituted | 24 D-alanine + 24 ATP + Stearoyllipoteichoic acid (n=24), linked, unsubstituted => 24 AMP + 24 H2O + 24 Diphosphate + Stearoyllipoteichoic acid (n=24), linked, D-alanine substituted | cytosol | - | g.3590.peg.110 | -
stearoyl-lipoteichoic acid synthesis (n=24), linked, N-acetylglucosamine substituted | Stearoyllipoteichoic acid (n=24), linked, unsubstituted + 24 UDP-N-acetyl-alpha-D-glucosamine(2-) <=> 24 H+ + Stearoyllipoteichoic acid (n=24), linked, N-acetyl-D-glucosamine + 24 UDP | cytosol | 2.7.8.- | g.3590.peg.603 | -
Tetradecanoyl-CoA(myristoyl)-glycerol-3-phosphate O-acyltransferase | Glycerol 3-phosphate + Tetradecanoyl-CoA (n-C14:0CoA) <=> 1-tetradecanoyl-sn-glycerol 3-phosphate + CoA | cytosol | - | g.3590.peg.1383 and g.3590.peg.492 | -
DTDP-4-Dehydrorhamnose 3, 5-Epimerase | dTDP-4-dehydro-6-deoxy-alpha-D-glucose(2-) => dTDP-4-dehydro-6-deoxy-L-mannose(2-) | cytosol | 5.1.3.13 | g.3590.peg.1749 | -
anteisoheptadecanoyl-lipoteichoic acid synthesis (n=24), linked, unsubstituted | 24 CDPglycerol + Diglucosyl-1,2 dianteisoheptadecanoylglycerol <=> Anteisoheptadecanoyllipoteichoic acid (n=24), linked, unsubstituted + 24 CMP + 24 H+ | cytosol | 2.7.8.12 | - | -
Anteisoheptadecanoyl-lipoteichoic acid synthesis n=24 linked glucose substituted | Anteisoheptadecanoyllipoteichoic acid (n=24), linked, unsubstituted + 24 UDPglucose <=> Anteisoheptadecanoyllipoteichoic acid (n=24), linked, glucose substituted + 24 H+ + 24 UDP | cytosol | - | - | -
Anteisoheptadecanoyl-lipoteichoic acid synthesis n=24 unlinked D-alanine substituted | Anteisoheptadecanoyllipoteichoic acid (n=24), linked, unsubstituted + 24 D-alanine + 24 ATP => Anteisoheptadecanoyllipoteichoic acid (n=24), linked, D-alanine substituted + 24 AMP + 24 H2O + 24 Diphosphate | cytosol | - | g.3590.peg.110 | -
anteisoheptadecanoyl-lipoteichoic acid synthesis (n=24), linked, N-acetylglucosamine substituted | Anteisoheptadecanoyllipoteichoic acid (n=24), linked, unsubstituted + 24 UDP-N-acetyl-alpha-D-glucosamine(2-) <=> Anteisoheptadecanoyllipoteichoic acid (n=24), linked, N-acetyl-D-glucosamine + 24 H+ + 24 UDP | cytosol | 2.7.8.- | g.3590.peg.603 | -
Myristoyl-lipoteichoic acid synthesis n=24 unlinked D-alanine substituted | 24 D-alanine + 24 ATP + Myristoyllipoteichoic acid (n=24), linked, unsubstituted => 24 AMP + 24 H2O + Myristoyllipoteichoic acid (n=24), linked, D-alanine substituted + 24 Diphosphate | cytosol | - | g.3590.peg.110 | -
Palmitoyl-lipoteichoic acid synthesis n=24 unlinked D-alanine substituted | 24 D-alanine + 24 ATP + Palmitoyllipoteichoic acid (n=24), linked, unsubstituted => 24 AMP + 24 H2O + Palmitoyllipoteichoic acid (n=24), linked, D-alanine substituted + 24 Diphosphate | cytosol | - | g.3590.peg.110 | -
Anteisopentadecanoyl-lipoteichoic acid synthesis n=24 unlinked D-alanine substituted | Anteisopentadecanoyllipoteichoic acid (n=24), linked, unsubstituted + 24 D-alanine + 24 ATP => Anteisopentadecanoyllipoteichoic acid (n=24), linked, D-alanine substituted + 24 AMP + 24 H2O + 24 Diphosphate | cytosol | - | g.3590.peg.110 | -
Isotetradecanoyl-lipoteichoic acid synthesis n=24 unlinked D-alanine substituted | 24 D-alanine + 24 ATP + Isotetradecanoyllipoteichoic acid (n=24), linked, unsubstituted => 24 AMP + 24 H2O + Isotetradecanoyllipoteichoic acid (n=24), linked, D-alanine substituted + 24 Diphosphate | cytosol | - | g.3590.peg.110 | -
Isopentadecanoyl-lipoteichoic acid synthesis n=24 unlinked D-alanine substituted | 24 D-alanine + 24 ATP + Isopentadecanoyllipoteichoic acid (n=24), linked, unsubstituted => 24 AMP + 24 H2O + Isopentadecanoyllipoteichoic acid (n=24), linked, D-alanine substituted + 24 Diphosphate | cytosol | - | g.3590.peg.110 | -
Isohexadecanoyl-lipoteichoic acid synthesis n=24 unlinked D-alanine substituted | 24 D-alanine + 24 ATP + Isohexadecanoyllipoteichoic acid (n=24), linked, unsubstituted => 24 AMP + 24 H2O + Isohexadecanoyllipoteichoic acid (n=24), linked, D-alanine substituted + 24 Diphosphate | cytosol | - | g.3590.peg.110 | -
myristoyl-lipoteichoic acid synthesis (n=24), linked, N-acetylglucosamine substituted | Myristoyllipoteichoic acid (n=24), linked, unsubstituted + 24 UDP-N-acetyl-alpha-D-glucosamine(2-) <=> 24 H+ + Myristoyllipoteichoic acid (n=24), linked, N-acetyl-D-glucosamine + 24 UDP | cytosol | 2.7.8.- | g.3590.peg.603 | -
palmitoyl-lipoteichoic acid synthesis (n=24), linked, N-acetylglucosamine substituted | Palmitoyllipoteichoic acid (n=24), linked, unsubstituted + 24 UDP-N-acetyl-alpha-D-glucosamine(2-) <=> 24 H+ + Palmitoyllipoteichoic acid (n=24), linked, N-acetyl-D-glucosamine + 24 UDP | cytosol | 2.7.8.- | g.3590.peg.603 | -
anteisopentadecanoyl-lipoteichoic acid synthesis (n=24), linked, N-acetylglucosamine substituted | Anteisopentadecanoyllipoteichoic acid (n=24), linked, unsubstituted + 24 UDP-N-acetyl-alpha-D-glucosamine(2-) <=> Anteisopentadecanoyllipoteichoic acid (n=24), linked, N-acetyl-D-glucosamine + 24 H+ + 24 UDP | cytosol | 2.7.8.- | g.3590.peg.603 | -
isotetradecanoyl-lipoteichoic acid synthesis (n=24), linked, N-acetylglucosamine substituted | Isotetradecanoyllipoteichoic acid (n=24), linked, unsubstituted + 24 UDP-N-acetyl-alpha-D-glucosamine(2-) <=> 24 H+ + Isotetradecanoyllipoteichoic acid (n=24), linked, N-acetyl-D-glucosamine + 24 UDP | cytosol | 2.7.8.- | g.3590.peg.603 | -
isopentadecanoyl-lipoteichoic acid synthesis (n=24), linked, N-acetylglucosamine substituted | Isopentadecanoyllipoteichoic acid (n=24), linked, unsubstituted + 24 UDP-N-acetyl-alpha-D-glucosamine(2-) <=> 24 H+ + Isopentadecanoyllipoteichoic acid (n=24), linked, N-acetyl-D-glucosamine + 24 UDP | cytosol | 2.7.8.- | g.3590.peg.603 | -
isohexadecanoyl-lipoteichoic acid synthesis (n=24), linked, N-acetylglucosamine substituted | Isohexadecanoyllipoteichoic acid (n=24), linked, unsubstituted + 24 UDP-N-acetyl-alpha-D-glucosamine(2-) <=> 24 H+ + Isohexadecanoyllipoteichoic acid (n=24), linked, N-acetyl-D-glucosamine + 24 UDP | cytosol | 2.7.8.- | g.3590.peg.603 | -
UDP-N-acetylenolpyruvoylglucosamine reductase | H+ + NADPH + UDP-N-acetyl-3-O-(1-carboxyvinyl)-D-glucosamine => NADP+ + UDP-N-acetylmuramate | cytosol | 1.1.1.158 | g.3590.peg.1401 | -
UDP-N-acetylmuramoyl-L-alanine synthetase | L-alanine + ATP + UDP-N-acetylmuramate => ADP + H+ + phosphate + UDP-N-acetylmuramoyl-L-alanine | cytosol | 6.3.2.8 | g.3590.peg.1033 | -
UDP-N-acetylmuramoyl-L-alanyl-D-glutamate synthetase | ATP + D-Glutamate + UDP-N-acetylmuramoyl-L-alanine => ADP + H+ + phosphate + UDP-N-acetylmuramoyl-L-alanyl-D-glutamate | cytosol | 6.3.2.9 | g.3590.peg.1106 | -
UDP-N-acetylmuramoyl-L-alanyl-D-glutamyl-meso-2,6-diaminopimelate synthetase | meso-2,6-Diaminoheptanedioate + ATP + UDP-N-acetylmuramoyl-L-alanyl-D-glutamate => ADP + H+ + phosphate + UDP-N-acetylmuramoyl-L-alanyl-D-gamma-glutamyl-meso-2,6-diaminopimelate | cytosol | 6.3.2.13 | - | -
UDP-N-acetylmuramoyl-L-alanyl-D-glutamyl-meso-2,6-diaminopimeloyl-D-alanyl-D-alanine synthetase | D-Alanyl-D-alanine + ATP + UDP-N-acetylmuramoyl-L-alanyl-D-gamma-glutamyl-meso-2,6-diaminopimelate => ADP + H+ + phosphate + UDP-N-acetylmuramoyl-L-alanyl-D-glutamyl-meso-2,6-diaminopimeloyl-D-alanyl-D-alanine | cytosol | 6.3.2.15 | g.3590.peg.1614 | -
Undecaprenyl diphosphate synthase | Farnesyl diphosphate + 8 Isopentenyl diphosphate => 8 Diphosphate + Undecaprenyl diphosphate | cytosol | 2.5.1.31 | g.3590.peg.191 | -

Genes: g.3590.peg.603, g.3590.peg.110, g.3590.peg.497, g.3590.peg.309, g.3590.peg.60, g.3590.peg.235, g.3590.peg.1838, g.3590.peg.1247, g.3590.peg.161, 888048.3.1959_5_4.peg, g.3590.peg.606, g.3590.peg.1383, g.3590.peg.492, g.3590.peg.773, g.3590.peg.434, g.3590.peg.67, 888048.3.77_3.peg, g.3590.peg.1749, g.3590.peg.1358, g.3590.peg.1106, g.3590.peg.1033, g.3590.peg.1401, g.3590.peg.839, g.3590.peg.191, g.3590.peg.1614